A KEGG organism pathway
Organism: Mesorhizobium ciceri CC1192 (Prokaryotes > Bacteria > Alphaproteobacteria > Mesorhizobium) (part 1 of 3)
The steps and any description are KEGG's general ones. This genome's genes are matched to them by orthology.

Reaction sequence 1
1. CO2 + D-Ribulose 1,5-bisphosphate <=> 3-Phospho-D-glycerate. D-Ribulose 1,5-bisphosphate + CO2 + H2O <=> 2 3-Phospho-D-glycerate (R00024, EC 4.1.1.39). Catalysed by ribulose-bisphosphate carboxylase large chain: rbcL (A4R28_05645); ribulose-bisphosphate carboxylase small chain: A4R28_05640.
2. 3-Phospho-D-glycerate <=> 3-Phospho-D-glyceroyl phosphate. ATP + 3-Phospho-D-glycerate <=> ADP + 3-Phospho-D-glyceroyl phosphate (R01512, EC 2.7.2.3). Catalysed by phosphoglycerate kinase: pgk (A4R28_19720).
3. 3-Phospho-D-glyceroyl phosphate <=> D-Glyceraldehyde 3-phosphate. D-Glyceraldehyde 3-phosphate + Orthophosphate + NAD+ <=> 3-Phospho-D-glyceroyl phosphate + NADH + H+ (R01061, EC 1.2.1.12). Catalysed by glyceraldehyde 3-phosphate dehydrogenase (phosphorylating): gapA (A4R28_19710).
4. D-Glyceraldehyde 3-phosphate <=> Glycerone phosphate (R01015, EC 5.3.1.1). Catalysed by triosephosphate isomerase (TIM): A4R28_07245.
5. D-Glyceraldehyde 3-phosphate + Glycerone phosphate <=> D-Fructose 1,6-bisphosphate. D-Fructose 1,6-bisphosphate <=> Glycerone phosphate + D-Glyceraldehyde 3-phosphate (R01068, EC 4.1.2.13). Catalysed by fructose-bisphosphate aldolase, class I: A4R28_19725; fructose-bisphosphate aldolase, class II: A4R28_01210, A4R28_05650; fructose-bisphosphate aldolase, class I: A4R28_01095.
6. D-Fructose 1,6-bisphosphate <=> D-Fructose 6-phosphate. D-Fructose 1,6-bisphosphate + H2O <=> D-Fructose 6-phosphate + Orthophosphate (R00762, EC 3.1.3.11). Catalysed by fructose-1,6-bisphosphatase I: A4R28_05665; fructose-1,6-bisphosphatase II / sedoheptulose-1,7-bisphosphatase: glpX (A4R28_05985).
7. D-Fructose 6-phosphate + D-Glyceraldehyde 3-phosphate <=> D-Erythrose 4-phosphate + D-Xylulose 5-phosphate (R01067, EC 2.2.1.1). Catalysed by transketolase: A4R28_05655, A4R28_19705.
8. D-Erythrose 4-phosphate + Glycerone phosphate <=> Sedoheptulose 1,7-bisphosphate. Sedoheptulose 1,7-bisphosphate <=> Glycerone phosphate + D-Erythrose 4-phosphate (R01829, EC 4.1.2.13). Catalysed by fructose-bisphosphate aldolase, class I: A4R28_19725; fructose-bisphosphate aldolase, class II: A4R28_01210, A4R28_05650; fructose-bisphosphate aldolase, class I: A4R28_01095.
9. From the product of step 7: D-Erythrose 4-phosphate + D-Fructose 6-phosphate <=> Sedoheptulose 7-phosphate + D-Glyceraldehyde 3-phosphate. Sedoheptulose 7-phosphate + D-Glyceraldehyde 3-phosphate <=> D-Erythrose 4-phosphate + D-Fructose 6-phosphate (R08575, EC 2.2.1.2). Catalysed by transaldolase: A4R28_22560.
10. From the product of step 8: Sedoheptulose 1,7-bisphosphate <=> Sedoheptulose 7-phosphate. Sedoheptulose 1,7-bisphosphate + H2O <=> Sedoheptulose 7-phosphate + Orthophosphate (R01845, EC 3.1.3.11, 3.1.3.37). Catalysed by fructose-1,6-bisphosphatase II / sedoheptulose-1,7-bisphosphatase: glpX.
11. Sedoheptulose 7-phosphate + D-Glyceraldehyde 3-phosphate <=> D-Ribose 5-phosphate + D-Xylulose 5-phosphate (R01641, EC 2.2.1.1). Catalysed by transketolase: A4R28_05655, A4R28_19705.
12. D-Ribose 5-phosphate <=> D-Ribulose 5-phosphate (R01056, EC 5.3.1.6). Catalysed by ribose 5-phosphate isomerase A: A4R28_07510.
13. From the product of step 11: D-Xylulose 5-phosphate <=> D-Ribulose 5-phosphate. D-Ribulose 5-phosphate <=> D-Xylulose 5-phosphate (R01529, EC 5.1.3.1). Catalysed by ribulose-phosphate 3-epimerase: A4R28_01145, A4R28_05630, A4R28_24815.
14. D-Ribulose 5-phosphate <=> D-Ribulose 1,5-bisphosphate. ATP + D-Ribulose 5-phosphate <=> ADP + D-Ribulose 1,5-bisphosphate (R01523, EC 2.7.1.19). Catalysed by phosphoribulokinase: A4R28_05660.

Reaction sequence 2
1. beta-D-Glucose 6-phosphate <=> D-Glucono-1,5-lactone 6-phosphate. beta-D-Glucose 6-phosphate + NADP+ <=> D-Glucono-1,5-lactone 6-phosphate + NADPH + H+ (R02736, EC 1.1.1.363, 1.1.1.49). Catalysed by glucose-6-phosphate 1-dehydrogenase: A4R28_23120, A4R28_29220. Alternatively: beta-D-Glucose 6-phosphate + NAD+ <=> D-Glucono-1,5-lactone 6-phosphate + NADH + H+ (R10907, EC 1.1.1.363). Catalysed by glucose-6-phosphate 1-dehydrogenase: A4R28_23120, A4R28_29220.
2. D-Glucono-1,5-lactone 6-phosphate <=> 6-Phospho-D-gluconate. D-Glucono-1,5-lactone 6-phosphate + H2O <=> 6-Phospho-D-gluconate (R02035, EC 3.1.1.31). Catalysed by 6-phosphogluconolactonase: A4R28_29215; 6-phosphogluconolactonase: A4R28_00785.
3. 6-Phospho-D-gluconate <=> D-Ribulose 5-phosphate. 6-Phospho-D-gluconate + NADP+ <=> D-Ribulose 5-phosphate + CO2 + NADPH + H+ (R01528, EC 1.1.1.44). Catalysed by 6-phosphogluconate dehydrogenase: A4R28_18200, A4R28_23115. Alternatively: 6-Phospho-D-gluconate + NAD+ <=> D-Ribulose 5-phosphate + CO2 + NADH + H+ (R10221, EC 1.1.1.343). Catalysed by 6-phosphogluconate dehydrogenase: A4R28_18200, A4R28_23115.
4. D-Ribulose 5-phosphate <=> D-Xylulose 5-phosphate. Reaction R01529 (A4R28_01145, A4R28_05630, A4R28_24815), as in step 13 of reaction sequence 1.
5. From the product of step 3: D-Ribulose 5-phosphate <=> D-Ribose 5-phosphate. Reaction R01056 (A4R28_07510), as in step 12 of reaction sequence 1.
6. D-Ribose 5-phosphate + D-Xylulose 5-phosphate <=> Sedoheptulose 7-phosphate + D-Glyceraldehyde 3-phosphate. Reaction R01641 (A4R28_05655, A4R28_19705), as in step 11 of reaction sequence 1.
7. Sedoheptulose 7-phosphate + D-Glyceraldehyde 3-phosphate <=> D-Erythrose 4-phosphate + D-Fructose 6-phosphate. Reaction R08575 (A4R28_22560), as in step 9 of reaction sequence 1.
8. D-Erythrose 4-phosphate + D-Xylulose 5-phosphate <=> D-Fructose 6-phosphate + D-Glyceraldehyde 3-phosphate. Reaction R01067 (A4R28_05655, A4R28_19705), as in step 7 of reaction sequence 1.
9. D-Fructose 6-phosphate <=> alpha-D-Glucose 6-phosphate. alpha-D-Glucose 6-phosphate <=> D-Fructose 6-phosphate (R13199, EC 5.3.1.9). Catalysed by glucose-6-phosphate isomerase: A4R28_27760.
10. alpha-D-Glucose 6-phosphate <=> beta-D-Glucose 6-phosphate (R02739, EC 5.3.1.9). Catalysed by glucose-6-phosphate isomerase: A4R28_27760.

Reaction sequence 3
1. beta-D-Glucose 6-phosphate <=> D-Glucono-1,5-lactone 6-phosphate. Reaction R02736 (A4R28_23120, A4R28_29220), as in step 1 of reaction sequence 2.
2. D-Glucono-1,5-lactone 6-phosphate <=> 6-Phospho-D-gluconate. Reaction R02035 (A4R28_29215, A4R28_00785), as in step 2 of reaction sequence 2.
3. 6-Phospho-D-gluconate <=> 2-Dehydro-3-deoxy-6-phospho-D-gluconate. 6-Phospho-D-gluconate <=> 2-Dehydro-3-deoxy-6-phospho-D-gluconate + H2O (R02036, EC 4.2.1.12). Catalysed by phosphogluconate dehydratase: A4R28_29210.
4. 2-Dehydro-3-deoxy-6-phospho-D-gluconate <=> D-Glyceraldehyde 3-phosphate + Pyruvate (R05605, EC 4.1.2.14). Catalysed by 2-dehydro-3-deoxyphosphogluconate aldolase / (4S)-4-hydroxy-2-oxoglutarate aldolase: A4R28_17170.

Reaction sequence 4
1. Ectoine <=> N(alpha)-Acetyl-L-2,4-diaminobutyrate. Ectoine + H2O <=> N(alpha)-Acetyl-L-2,4-diaminobutyrate (R09800, EC 3.5.4.44). Catalysed by ectoine hydrolase: A4R28_05060, A4R28_21570, A4R28_29720.
2. N(alpha)-Acetyl-L-2,4-diaminobutyrate <=> L-2,4-Diaminobutanoate. N(alpha)-Acetyl-L-2,4-diaminobutyrate + H2O <=> L-2,4-Diaminobutanoate + Acetate (R09801, EC 3.5.1.125). Catalysed by N2-acetyl-L-2,4-diaminobutanoate deacetylase: A4R28_21450, A4R28_29725.
3. L-2,4-Diaminobutanoate <=> L-Aspartate 4-semialdehyde. L-Glutamate + L-Aspartate 4-semialdehyde <=> 2-Oxoglutarate + L-2,4-Diaminobutanoate (R06977, EC 2.6.1.76). Catalysed by diaminobutyrate-2-oxoglutarate transaminase: A4R28_21735, A4R28_21800, A4R28_21810; L-2,4-diaminobutyrate transaminase: A4R28_21385, A4R28_21560, A4R28_29665.
4. L-Aspartate 4-semialdehyde <=> L-Aspartate. L-Aspartate 4-semialdehyde + NAD+ + H2O <=> L-Aspartate + NADH + H+ (R09805, EC 1.2.1.-). Catalysed by aspartate-semialdehyde dehydrogenase: A4R28_29670.

Reaction sequence 5
1. Nitrate <=> Nitrite. Nitrite + Acceptor + H2O <=> Nitrate + Reduced acceptor (R00798, EC 1.7.99.-). Catalysed by assimilatory nitrate reductase catalytic subunit: A4R28_14390.
2. Nitrite <=> Ammonia. Ammonia + 3 NAD+ + 2 H2O <=> Nitrite + 3 NADH + 3 H+ (R00787, EC 1.7.1.4). Catalysed by nitrite reductase [NAD(P)H] small subunit: A4R28_14395; nitrite reductase [NAD(P)H] large subunit: A4R28_14400. Alternatively: Ammonia + 3 NADP+ + 2 H2O <=> Nitrite + 3 NADPH + 3 H+ (R00789, EC 1.7.1.4). Catalysed by nitrite reductase [NAD(P)H] small subunit: A4R28_14395; nitrite reductase [NAD(P)H] large subunit: A4R28_14400.

Reaction sequence 6
1. (S)-Malate <=> Pyruvate + CO2. (S)-Malate + NADP+ <=> Pyruvate + CO2 + NADPH + H+ (R00216, EC 1.1.1.40). Catalysed by malate dehydrogenase (oxaloacetate-decarboxylating)(NADP+): A4R28_06475, A4R28_27475.
2. Pyruvate <=> Phosphoenolpyruvate. ATP + Pyruvate + Orthophosphate <=> AMP + Phosphoenolpyruvate + Diphosphate (R00206, EC 2.7.9.1). Catalysed by pyruvate, orthophosphate dikinase: A4R28_02130.

Reaction sequence 7 (genes listed for only part of it)
1. Acetyl-CoA <=> Pyruvate. Reaction R01196 or R10866. No gene is listed for this step.
2. Pyruvate <=> Phosphoenolpyruvate. Reaction R00206 (A4R28_02130), as in step 2 of reaction sequence 6.
3. Phosphoenolpyruvate <=> Oxaloacetate. Reaction R00345. No gene is listed for this step.
* Alternative to steps 2-3: Pyruvate <=> Oxaloacetate. ATP + Pyruvate + HCO3- <=> ADP + Orthophosphate + Oxaloacetate (R00344, EC 6.4.1.1). Catalysed by pyruvate carboxylase: A4R28_20470.
4. Oxaloacetate <=> (S)-Malate. (S)-Malate + NAD+ <=> Oxaloacetate + NADH + H+ (R00342, EC 1.1.1.37). Catalysed by malate dehydrogenase: A4R28_23475.
5. (S)-Malate <=> Fumarate. (S)-Malate <=> Fumarate + H2O (R01082, EC 4.2.1.2). Catalysed by fumarate hydratase, class I: A4R28_21405; fumarate hydratase, class II: fumC (A4R28_03835).
6. Fumarate <=> Succinate. Quinone + Succinate <=> Hydroquinone + Fumarate (R02164, EC 1.3.5.1). Catalysed by succinate dehydrogenase flavoprotein subunit: A4R28_23330; succinate dehydrogenase iron-sulfur subunit: A4R28_23325; succinate dehydrogenase cytochrome b subunit: A4R28_23340; succinate dehydrogenase membrane anchor subunit: A4R28_23335.
7. Succinate <=> Succinyl-CoA. ATP + Succinate + CoA <=> ADP + Orthophosphate + Succinyl-CoA (R00405, EC 6.2.1.5). Catalysed by succinyl-CoA synthetase alpha subunit: A4R28_23460; succinyl-CoA synthetase beta subunit: sucC (A4R28_23470).
8. Succinyl-CoA <=> 2-Oxoglutarate. Reaction R01197. No gene is listed for this step.
9. 2-Oxoglutarate <=> Isocitrate. Isocitrate + NADP+ <=> 2-Oxoglutarate + CO2 + NADPH + H+ (R00267, EC 1.1.1.42). Catalysed by isocitrate dehydrogenase: A4R28_05190.
10. Isocitrate <=> cis-Aconitate. Isocitrate <=> cis-Aconitate + H2O (R01900, EC 4.2.1.3). Catalysed by aconitate hydratase: A4R28_23555.
11. cis-Aconitate <=> Citrate. Citrate <=> cis-Aconitate + H2O (R01325, EC 4.2.1.3). Catalysed by aconitate hydratase: A4R28_23555.
12. Citrate <=> (3S)-Citryl-CoA. Reaction R01322. No gene is listed for this step.
13. (3S)-Citryl-CoA <=> Oxaloacetate + Acetyl-CoA. Reaction R00354. No gene is listed for this step.

Reaction sequence 8 (genes listed for only part of it)
1. Glycine <=> L-Serine. 5,10-Methylenetetrahydrofolate + Glycine + H2O <=> Tetrahydrofolate + L-Serine (R00945, EC 2.1.2.1). Catalysed by glycine hydroxymethyltransferase: glyA (A4R28_04650), glyA (A4R28_16460), glyA (A4R28_21060).
2. L-Serine <=> Hydroxypyruvate. L-Serine + Glyoxylate <=> Hydroxypyruvate + Glycine (R00588, EC 2.6.1.45). Catalysed by alanine-glyoxylate transaminase / serine-glyoxylate transaminase / serine-pyruvate transaminase: A4R28_16470.
3. Hydroxypyruvate <=> D-Glycerate. D-Glycerate + NAD+ <=> Hydroxypyruvate + NADH + H+ (R01388, EC 1.1.1.26, 1.1.1.81). Catalysed by glyoxylate reductase: A4R28_28360; glyoxylate/hydroxypyruvate reductase: A4R28_28035.
4. D-Glycerate <=> 2-Phospho-D-glycerate. D-Glycerate + ATP <=> 2-Phospho-D-glycerate + ADP (R08572, EC 2.7.1.165). Catalysed by glycerate 2-kinase: A4R28_26560.
5. 2-Phospho-D-glycerate <=> Phosphoenolpyruvate. 2-Phospho-D-glycerate <=> Phosphoenolpyruvate + H2O (R00658, EC 4.2.1.11). Catalysed by enolase 1/2/3: eno (A4R28_08140).
6. Phosphoenolpyruvate <=> Oxaloacetate. Reaction R00345. No gene is listed for this step.
7. Oxaloacetate <=> (S)-Malate. Reaction R00342 (A4R28_23475), as in step 4 of reaction sequence 7.
8. (S)-Malate <=> L-Malyl-CoA. Reaction R01256. No gene is listed for this step.
9. L-Malyl-CoA <=> Glyoxylate. Reaction R00473. No gene is listed for this step.
10. Glyoxylate <=> Glycine. Reaction R00588 (A4R28_16470), as in step 2 of reaction sequence 8.

Reaction sequence 9
1. Sulfate <=> Adenylyl sulfate. ATP + Sulfate <=> Diphosphate + Adenylyl sulfate (R00529, EC 2.7.7.4). Catalysed by bifunctional enzyme CysN/CysC: A4R28_02315; sulfate adenylyltransferase subunit 2: A4R28_02310.
2. Adenylyl sulfate <=> 3'-Phosphoadenylyl sulfate. ATP + Adenylyl sulfate <=> ADP + 3'-Phosphoadenylyl sulfate (R00509, EC 2.7.1.25). Catalysed by bifunctional enzyme CysN/CysC: A4R28_02315.
3. 3'-Phosphoadenylyl sulfate <=> Sulfite. Thioredoxin + 3'-Phosphoadenylyl sulfate <=> Thioredoxin disulfide + Sulfite + Adenosine 3',5'-bisphosphate (R02021, EC 1.8.4.8). Catalysed by phosphoadenosine phosphosulfate reductase: A4R28_18070.
4. Sulfite <=> Hydrogen sulfide. Hydrogen sulfide + 3 NADP+ + 3 H2O <=> Sulfite + 3 NADPH + 3 H+ (R00858, EC 1.8.1.2). Catalysed by sulfite reductase (NADPH) hemoprotein beta-component: A4R28_18075.

Reaction sequence 10 (genes listed for only part of it)
1. L-Aspartate <=> 4-Phospho-L-aspartate. ATP + L-Aspartate <=> ADP + 4-Phospho-L-aspartate (R00480, EC 2.7.2.4). Catalysed by aspartate kinase: A4R28_18655.
2. 4-Phospho-L-aspartate <=> L-Aspartate 4-semialdehyde. L-Aspartate 4-semialdehyde + Orthophosphate + NADP+ <=> 4-Phospho-L-aspartate + NADPH + H+ (R02291, EC 1.2.1.11). Catalysed by aspartate-semialdehyde dehydrogenase: A4R28_23725.
3. L-Aspartate 4-semialdehyde <=> L-2,4-Diaminobutanoate. Reaction R06977 (A4R28_21735, A4R28_21800, A4R28_21810, A4R28_21385, A4R28_21560, A4R28_29665), as in step 3 of reaction sequence 4.
4. L-2,4-Diaminobutanoate <=> N(gamma)-Acetyldiaminobutyrate. Reaction R06978. No gene is listed for this step.
5. N(gamma)-Acetyldiaminobutyrate <=> Ectoine. Reaction R06979. No gene is listed for this step.

Reaction sequence 11 (genes listed for only part of it)
1. D-Ribulose 5-phosphate + Formaldehyde <=> D-arabino-Hex-3-ulose 6-phosphate. Reaction R05338. No gene is listed for this step.
2. D-arabino-Hex-3-ulose 6-phosphate <=> D-Fructose 6-phosphate (R05339, EC 5.3.1.27). Catalysed by 6-phospho-3-hexuloisomerase: A4R28_04980.
3. D-Fructose 6-phosphate <=> D-Fructose 1,6-bisphosphate. ATP + D-Fructose 6-phosphate <=> ADP + D-Fructose 1,6-bisphosphate (R00756, EC 2.7.1.11). Catalysed by ATP-dependent phosphofructokinase / diphosphate-dependent phosphofructokinase: A4R28_26310.
4. D-Fructose 1,6-bisphosphate <=> D-Glyceraldehyde 3-phosphate. Reaction R01068 (A4R28_19725, A4R28_01210, A4R28_05650, A4R28_01095), as in step 5 of reaction sequence 1.

Reaction sequence 12 (genes listed for only part of it)
1. D-Galacturonate <=> D-Tagaturonate (R01983, EC 5.3.1.12). Catalysed by glucuronate isomerase: A4R28_22510.
2. D-Tagaturonate <=> D-Altronate. Reaction R02555. No gene is listed for this step.
3. D-Altronate <=> 2-Dehydro-3-deoxy-D-gluconate. Reaction R01540. No gene is listed for this step.
4. 2-Dehydro-3-deoxy-D-gluconate <=> 2-Dehydro-3-deoxy-6-phospho-D-gluconate. ATP + 2-Dehydro-3-deoxy-D-gluconate <=> ADP + 2-Dehydro-3-deoxy-6-phospho-D-gluconate (R01541, EC 2.7.1.45). Catalysed by 2-dehydro-3-deoxygluconokinase: A4R28_09585.
5. 2-Dehydro-3-deoxy-6-phospho-D-gluconate <=> Pyruvate + D-Glyceraldehyde 3-phosphate. Reaction R05605 (A4R28_17170), as in step 4 of reaction sequence 3.

Reaction sequence 13 (genes listed for only part of it)
1. S,S-Dimethyl-beta-propiothetin <=> 3-(Methylthio)propanoate. Reaction R10333. No gene is listed for this step.
2. 3-(Methylthio)propanoate <=> 3-(Methylthio)propanoyl-CoA. ATP + 3-(Methylthio)propanoate + CoA <=> AMP + Diphosphate + 3-(Methylthio)propanoyl-CoA (R10820, EC 6.2.1.44). Catalysed by 3-(methylthio)propionyl---CoA ligase: A4R28_01270, A4R28_02155.
3. 3-(Methylthio)propanoyl-CoA <=> 3-(Methylthio)acryloyl-CoA. 3-(Methylthio)propanoyl-CoA + Acceptor <=> 3-(Methylthio)acryloyl-CoA + Reduced acceptor (R11130, EC 1.3.99.41). Catalysed by 3-(methylsulfanyl)propanoyl-CoA dehydrogenase: A4R28_01805, A4R28_28565.
4. 3-(Methylthio)acryloyl-CoA <=> Methanethiol + Acetaldehyde. Reaction R10936. No gene is listed for this step.

Further reactions
* Acetyl-CoA <=> Malonyl-CoA. ATP + Acetyl-CoA + HCO3- <=> ADP + Orthophosphate + Malonyl-CoA (R00742, EC 6.4.1.2). Catalysed by acetyl-CoA carboxylase, biotin carboxylase subunit: A4R28_00100, A4R28_08830; acetyl-CoA carboxylase carboxyl transferase subunit alpha: A4R28_19190; acetyl-CoA carboxylase carboxyl transferase subunit beta: A4R28_26110; acetyl-CoA carboxylase biotin carboxyl carrier protein: A4R28_00105, A4R28_08825.
* 3-Hydroxypropionyl-CoA <=> Propenoyl-CoA. 3-Hydroxypropionyl-CoA <=> Propenoyl-CoA + H2O (R03045, EC 4.2.1.17). Catalysed by enoyl-CoA hydratase: A4R28_28395; 3-hydroxyacyl-CoA dehydrogenase / enoyl-CoA hydratase / 3-hydroxybutyryl-CoA epimerase: A4R28_28580.
* Propenoyl-CoA <=> Propanoyl-CoA. Propanoyl-CoA + NADP+ <=> Propenoyl-CoA + NADPH + H+ (R00919, EC 1.3.1.-). Catalysed by acrylyl-CoA reductase (NADPH): A4R28_18020.
* Propanoyl-CoA <=> (S)-Methylmalonyl-CoA. ATP + Propanoyl-CoA + HCO3- <=> ADP + Orthophosphate + (S)-Methylmalonyl-CoA (R01859, EC 6.4.1.3). Catalysed by propionyl-CoA carboxylase alpha subunit: A4R28_06215; propionyl-CoA carboxylase beta subunit: A4R28_08255.
* (S)-Methylmalonyl-CoA <=> (R)-Methylmalonyl-CoA. (R)-Methylmalonyl-CoA <=> (S)-Methylmalonyl-CoA (R02765, EC 5.1.99.1). Catalysed by methylmalonyl-CoA/ethylmalonyl-CoA epimerase: A4R28_10245.
* (R)-Methylmalonyl-CoA <=> Succinyl-CoA (R00833, EC 5.4.99.2). Catalysed by methylmalonyl-CoA mutase: A4R28_02510, A4R28_02515.
* Crotonoyl-CoA <=> (S)-3-Hydroxybutanoyl-CoA. (S)-3-Hydroxybutanoyl-CoA <=> Crotonoyl-CoA + H2O (R03026, EC 4.2.1.17). Catalysed by enoyl-CoA hydratase: A4R28_28395; 3-hydroxyacyl-CoA dehydrogenase / enoyl-CoA hydratase / 3-hydroxybutyryl-CoA epimerase: A4R28_28580.
* (S)-3-Hydroxybutanoyl-CoA <=> Acetoacetyl-CoA. (S)-3-Hydroxybutanoyl-CoA + NAD+ <=> Acetoacetyl-CoA + NADH + H+ (R01975, EC 1.1.1.35). Catalysed by 3-hydroxyacyl-CoA dehydrogenase / enoyl-CoA hydratase / 3-hydroxybutyryl-CoA epimerase: A4R28_28580; 3-hydroxyacyl-CoA dehydrogenase: A4R28_23065.
* Acetoacetyl-CoA <=> Acetyl-CoA. 2 Acetyl-CoA <=> CoA + Acetoacetyl-CoA (R00238, EC 2.3.1.9). Catalysed by acetyl-CoA C-acetyltransferase: A4R28_02485, A4R28_20025, A4R28_28575.
* Catechol <=> 2-Hydroxymuconate semialdehyde. Catechol + Oxygen <=> 2-Hydroxymuconate semialdehyde (R00816, EC 1.13.11.2). Catalysed by catechol 2,3-dioxygenase: A4R28_05325.
* 2-Hydroxymuconate <=> gamma-Oxalocrotonate (R03966, EC 5.3.2.6). Catalysed by 4-oxalocrotonate tautomerase: A4R28_03190, A4R28_13460, A4R28_23525.
* 2-Hydroxy-2,4-pentadienoate <=> 4-Hydroxy-2-oxopentanoate. 2-Hydroxy-2,4-pentadienoate + H2O <=> 4-Hydroxy-2-oxopentanoate (R02601, EC 4.2.1.80). Catalysed by 2-keto-4-pentenoate hydratase: A4R28_02665.
* 4-Methylcatechol <=> 2-Hydroxy-5-methyl-cis,cis-muconic semialdehyde. 4-Methylcatechol + Oxygen <=> 2-Hydroxy-5-methyl-cis,cis-muconic semialdehyde (R05295, EC 1.13.11.2). Catalysed by catechol 2,3-dioxygenase: A4R28_05325.
* 2-Hydroxy-5-methyl-cis,cis-muconate <=> 2-Oxo-5-methyl-cis-muconate (R05389, EC 5.3.2.6). Catalysed by 4-oxalocrotonate tautomerase: A4R28_03190, A4R28_13460, A4R28_23525.
* Acetoacetyl-CoA <=> (R)-3-Hydroxybutanoyl-CoA. (R)-3-Hydroxybutanoyl-CoA + NADP+ <=> Acetoacetyl-CoA + NADPH + H+ (R01977, EC 1.1.1.36). Catalysed by acetoacetyl-CoA reductase: A4R28_20030.
* (2S)-Ethylmalonyl-CoA <=> (2R)-Ethylmalonyl-CoA (R09979, EC 5.1.99.1). Catalysed by methylmalonyl-CoA/ethylmalonyl-CoA epimerase: A4R28_10245.
* Oxaloacetate + Acetyl-CoA <=> Citrate. Citrate + CoA <=> Acetyl-CoA + H2O + Oxaloacetate (R00351, EC 2.3.3.1). Catalysed by citrate synthase: gltA (A4R28_07180), A4R28_20010, A4R28_20015.
* Isocitrate <=> Oxalosuccinate. Isocitrate + NADP+ <=> Oxalosuccinate + NADPH + H+ (R01899, EC 1.1.1.42). Catalysed by isocitrate dehydrogenase: A4R28_05190.
* Oxalosuccinate <=> 2-Oxoglutarate. Oxalosuccinate <=> 2-Oxoglutarate + CO2 (R00268, EC 1.1.1.42). Catalysed by isocitrate dehydrogenase: A4R28_05190.
* 2-Oxoglutarate <=> L-Glutamate. L-Glutamate + NADP+ + H2O <=> 2-Oxoglutarate + Ammonia + NADPH + H+ (R00248, EC 1.4.1.13). Catalysed by glutamate synthase (NADPH) large chain: A4R28_17280; glutamate synthase (NADPH) small chain: gltD (A4R28_17275), gltD (A4R28_22225).
* L-threo-3-Methylaspartate <=> Mesaconate. L-threo-3-Methylaspartate <=> Mesaconate + Ammonia (R03696, EC 4.3.1.2). Catalysed by methylaspartate ammonia-lyase: A4R28_21445.
* 5-Oxopentanoate <=> Glutarate. 5-Oxopentanoate + NAD+ + H2O <=> Glutarate + NADH + H+ (R02401, EC 1.2.1.20). Catalysed by succinate-semialdehyde dehydrogenase / glutarate-semialdehyde dehydrogenase: A4R28_00180, gabD (A4R28_09595), A4R28_21410, A4R28_21565.
* (S)-2-Hydroxyglutarate <=> 2-Oxoglutarate. (S)-2-Hydroxyglutarate + Quinone <=> 2-Oxoglutarate + Hydroquinone (R12217, EC 1.1.5.13). Catalysed by (S)-2-hydroxyglutarate dehydrogenase: A4R28_29335.
* Glutarate <=> Glutaryl-CoA. Glutarate + Succinyl-CoA <=> Glutaryl-CoA + Succinate (R13035, EC 2.8.3.-). Catalysed by glutaryl-CoA transferase: A4R28_12095.
* Glutaryl-CoA <=> Crotonoyl-CoA. Glutaryl-CoA + Electron-transferring flavoprotein <=> Crotonoyl-CoA + Reduced electron-transferring flavoprotein + CO2 (R02488, EC 1.3.8.6). Catalysed by glutaryl-CoA dehydrogenase: A4R28_16760.
* L-Lysine <=> D-Lysine (R00460, EC 5.1.1.10). Catalysed by amino-acid racemase: A4R28_22550.
* D-Lysine <=> 6-Amino-2-oxohexanoate (R13034). Catalysed by D-lysine oxidase: A4R28_31970.
* L-2-Aminoadipate 6-semialdehyde <=> L-2-Aminoadipate (R13037). Catalysed by L-aminoadipate-semialdehyde dehydrogenase: A4R28_16725.
* trans-Cinnamate <=> cis-3-(3-Carboxyethenyl)-3,5-cyclohexadiene-1,2-diol. trans-Cinnamate + Oxygen + NADH + H+ <=> cis-3-(3-Carboxyethenyl)-3,5-cyclohexadiene-1,2-diol + NAD+ (R06783, EC 1.14.12.19). Catalysed by 3-phenylpropionate/trans-cinnamate dioxygenase ferredoxin reductase component: A4R28_25930, A4R28_28180; 3-phenylpropionate/trans-cinnamate dioxygenase ferredoxin component: A4R28_12560, A4R28_25925.
* 5-Carboxy-2-pentenoyl-CoA <=> (3S)-3-Hydroxyadipyl-CoA. 5-Carboxy-2-pentenoyl-CoA + H2O <=> (3S)-3-Hydroxyadipyl-CoA (R06942, EC 4.2.1.17). Catalysed by enoyl-CoA hydratase: A4R28_28395; 3-hydroxyacyl-CoA dehydrogenase / enoyl-CoA hydratase / 3-hydroxybutyryl-CoA epimerase: A4R28_28580.
* (3S)-3-Hydroxyadipyl-CoA <=> 3-Oxoadipyl-CoA. (3S)-3-Hydroxyadipyl-CoA + NAD+ <=> 3-Oxoadipyl-CoA + NADH + H+ (R06941, EC 1.1.1.157, 1.1.1.35). Catalysed by 3-hydroxybutyryl-CoA dehydrogenase: A4R28_18845; 3-hydroxyacyl-CoA dehydrogenase / enoyl-CoA hydratase / 3-hydroxybutyryl-CoA epimerase: A4R28_28580.
* 3-Oxoadipyl-CoA <=> Succinyl-CoA. Succinyl-CoA + Acetyl-CoA <=> CoA + 3-Oxoadipyl-CoA (R00829, EC 2.3.1.174). Catalysed by 3-oxoadipyl-CoA thiolase: A4R28_22945.
* CO2 <=> Formylmethanofuran. Formylmethanofuran + 2 Oxidized ferredoxin + H2O <=> Methanofuran + 2 Reduced ferredoxin + CO2 + 2 H+ (R03015, EC 1.2.7.12). Catalysed by formylmethanofuran dehydrogenase subunit A: A4R28_05785; formylmethanofuran dehydrogenase subunit B: A4R28_05780; formylmethanofuran dehydrogenase subunit C: A4R28_05795.
* Formylmethanofuran <=> 5-Formyl-5,6,7,8-tetrahydromethanopterin. Formylmethanofuran + 5,6,7,8-Tetrahydromethanopterin <=> Methanofuran + 5-Formyl-5,6,7,8-tetrahydromethanopterin (R03390, EC 2.3.1.101). Catalysed by formylmethanofuran--tetrahydromethanopterin N-formyltransferase: A4R28_05790.
* 5-Formyl-5,6,7,8-tetrahydromethanopterin <=> 5,10-Methenyltetrahydromethanopterin. 5,10-Methenyltetrahydromethanopterin + H2O <=> 5-Formyl-5,6,7,8-tetrahydromethanopterin + H+ (R03464, EC 3.5.4.27). Catalysed by methenyltetrahydromethanopterin cyclohydrolase: A4R28_05755.
* Acetate <=> Acetyl phosphate. ATP + Acetate <=> ADP + Acetyl phosphate (R00315, EC 2.7.2.1). Catalysed by acetate kinase: A4R28_07885.
* Acetate <=> Acetyl-CoA. ATP + Acetate + CoA <=> AMP + Diphosphate + Acetyl-CoA (R00235, EC 6.2.1.1). Catalysed by acetyl-CoA synthetase: A4R28_22610.
* Formate + Tetrahydrofolate <=> 10-Formyltetrahydrofolate. Tetrahydrofolate + Formate + ATP <=> ADP + Orthophosphate + 10-Formyltetrahydrofolate (R00943, EC 6.3.4.3). Catalysed by formate--tetrahydrofolate ligase: A4R28_16130.
* 10-Formyltetrahydrofolate <=> 5,10-Methenyltetrahydrofolate. 5,10-Methenyltetrahydrofolate + H2O <=> 10-Formyltetrahydrofolate + H+ (R01655, EC 3.5.4.9). Catalysed by methylenetetrahydrofolate dehydrogenase (NADP+) / methenyltetrahydrofolate cyclohydrolase: A4R28_29195, A4R28_29815.
* 5,10-Methenyltetrahydrofolate <=> 5,10-Methylenetetrahydrofolate. 5,10-Methylenetetrahydrofolate + NADP+ <=> 5,10-Methenyltetrahydrofolate + NADPH (R01220, EC 1.5.1.5). Catalysed by methylenetetrahydrofolate dehydrogenase (NADP+) / methenyltetrahydrofolate cyclohydrolase: A4R28_29195, A4R28_29815.

Name of this pathway: Microbial metabolism in diverse environments - Mesorhizobium ciceri CC1192
KEGG pathway mcic01120
Class: Pathway map
